Fatty Acid Degradation in Streptomyces griseus subsp. griseus NBRC 13350
Subsystem of KBase model GCF_000010605.1, a genome-scale metabolic model of Streptomyces griseus subsp. griseus NBRC 13350. It holds 5 reactions and 22 genes.
The model file names no subsystems; reactions are grouped by the subsystem or pathway that their identifiers have in BiGG, VMH, KEGG or MetaCyc, so a group may be only a fragment of its pathway.

1. (S)-3-Hydroxybutanoyl-CoA:NAD+ oxidoreductase (rxn01451_c0), EC 1.1.1.211, 1.1.1.35
   NAD + (S)-3-Hydroxybutyryl-CoA <-> NADH + H+ + Acetoacetyl-CoA  (cytosol)
   Genes: SGR_RS04815 and SGR_RS08045 and SGR_RS29650 and SGR_RS33235 and SGR_RS07230 and SGR_RS05680 and SGR_RS10575 and SGR_RS33230

2. Acetyl-CoA:acetyl-CoA C-acetyltransferase (rxn00178_c0), EC 2.3.1.9
   2 Acetyl-CoA <-> CoA + Acetoacetyl-CoA  (cytosol)
   Genes: (SGR_RS07225 and SGR_RS22110 and SGR_RS10505 and SGR_RS27400 and SGR_RS20935 and SGR_RS04820) or (SGR_RS22110 and SGR_RS10505 and SGR_RS06745 and SGR_RS14960 and SGR_RS27400 and SGR_RS20935 and SGR_RS04820 and SGR_RS25785)

3. (S)-3-Hydroxybutanoyl-CoA 3-epimerase (rxn02345_c0), EC 5.1.2.3
   (S)-3-Hydroxybutyryl-CoA <-> (R)-3-Hydroxybutanoyl-CoA  (cytosol)
   Genes: SGR_RS04815 and SGR_RS07230

4. (S)-3-Hydroxybutanoyl-CoA hydro-lyase (rxn02167_c0), EC 4.2.1.-, 4.2.1.17, 4.2.1.55
   (S)-3-Hydroxybutyryl-CoA <-> H2O + Crotonyl-CoA  (cytosol)
   Genes: SGR_RS10255 and SGR_RS15040 and SGR_RS07230 and SGR_RS07675 and SGR_RS34125

5. Butanoyl-CoA:oxygen 2-oxidoreductase (rxn00872_c0), EC 1.3.3.6, 1.3.8.1, 1.3.99.-
   Crotonyl-CoA + FADH2 -> FAD + H+ + Butyryl-CoA  (cytosol)
   Genes: SGR_RS23680